A KEGG organism pathway
Organism: Endosymbiont of Pachyrhynchus infernalis (Prokaryotes > Bacteria > other Gammaproteobacteria > Nardonella)
Derived from the reference map by orthology, which does not show that the pathway is active here.
Only part of this genome's gene assignments is listed here.

Reactions
UDP-N-acetyl-alpha-D-glucosamine => UDP-N-acetyl-3-(1-carboxyvinyl)-D-glucosamine. Phosphoenolpyruvate + UDP-N-acetyl-alpha-D-glucosamine <=> UDP-N-acetyl-3-(1-carboxyvinyl)-D-glucosamine + Orthophosphate (R00660, EC 2.5.1.7). Catalysed by UDP-N-acetylglucosamine 1-carboxyvinyltransferase: murA (NARPIN1_01940).
UDP-N-acetyl-3-(1-carboxyvinyl)-D-glucosamine => UDP-N-acetylmuramate. UDP-N-acetylmuramate + NAD+ <=> UDP-N-acetyl-3-(1-carboxyvinyl)-D-glucosamine + NADH + H+ (R03191, EC 1.3.1.98). Catalysed by UDP-N-acetylmuramate dehydrogenase: murB (NARPIN1_01510).
UDP-N-acetylmuramate => UDP-N-acetylmuramoyl-L-alanine. ATP + UDP-N-acetylmuramate + L-Alanine <=> ADP + Orthophosphate + UDP-N-acetylmuramoyl-L-alanine (R03193, EC 6.3.2.8). Catalysed by UDP-N-acetylmuramate--alanine ligase: murC (NARPIN1_00170).
UDP-N-acetylmuramoyl-L-alanine => UDP-N-acetylmuramoyl-L-alanyl-D-glutamate. ATP + UDP-N-acetylmuramoyl-L-alanine + D-Glutamate <=> ADP + Orthophosphate + UDP-N-acetylmuramoyl-L-alanyl-D-glutamate (R02783, EC 6.3.2.9). Catalysed by UDP-N-acetylmuramoylalanine--D-glutamate ligase: murD (NARPIN1_00150).
UDP-N-acetylmuramoyl-L-alanyl-gamma-D-glutamyl-L-lysine + D-Alanyl-D-alanine => UDPMurNAc(oyl-L-Ala-D-gamma-Glu-L-Lys-D-Ala-D-Ala). ATP + UDP-N-acetylmuramoyl-L-alanyl-gamma-D-glutamyl-L-lysine + D-Alanyl-D-alanine <=> ADP + Orthophosphate + UDPMurNAc(oyl-L-Ala-D-gamma-Glu-L-Lys-D-Ala-D-Ala) (R04573, EC 6.3.2.10). Catalysed by UDP-N-acetylmuramoyl-tripeptide--D-alanyl-D-alanine ligase: murF (NARPIN1_00130).
UDPMurNAc(oyl-L-Ala-D-gamma-Glu-L-Lys-D-Ala-D-Ala) + di-trans,poly-cis-Undecaprenyl phosphate => MurAc(oyl-L-Ala-D-gamma-Glu-L-Lys-D-Ala-D-Ala)-diphospho-undecaprenol. UDPMurNAc(oyl-L-Ala-D-gamma-Glu-L-Lys-D-Ala-D-Ala) + di-trans,poly-cis-Undecaprenyl phosphate <=> UMP + MurAc(oyl-L-Ala-D-gamma-Glu-L-Lys-D-Ala-D-Ala)-diphospho-undecaprenol (R05629, EC 2.7.8.13). Catalysed by phospho-N-acetylmuramoyl-pentapeptide-transferase: mraY (NARPIN1_00140).
MurAc(oyl-L-Ala-D-gamma-Glu-L-Lys-D-Ala-D-Ala)-diphospho-undecaprenol => Undecaprenyl-diphospho-N-acetylmuramoyl-(N-acetylglucosamine)-L-alanyl-gamma-D-glutamyl-L-lysyl-D-alanyl-D-alanine. MurAc(oyl-L-Ala-D-gamma-Glu-L-Lys-D-Ala-D-Ala)-diphospho-undecaprenol + UDP-N-acetyl-alpha-D-glucosamine <=> Undecaprenyl-diphospho-N-acetylmuramoyl-(N-acetylglucosamine)-L-alanyl-gamma-D-glutamyl-L-lysyl-D-alanyl-D-alanine + UDP (R05662, EC 2.4.1.227). Catalysed by UDP-N-acetylglucosamine--N-acetylmuramyl-(pentapeptide) pyrophosphoryl-undecaprenol N-acetylglucosamine transferase: murG (NARPIN1_00160).
UDP-N-acetylmuramoyl-L-alanyl-D-glutamate => UDP-N-acetylmuramoyl-L-alanyl-gamma-D-glutamyl-meso-2,6-diaminopimelate. ATP + UDP-N-acetylmuramoyl-L-alanyl-D-glutamate + meso-2,6-Diaminoheptanedioate <=> ADP + Orthophosphate + UDP-N-acetylmuramoyl-L-alanyl-gamma-D-glutamyl-meso-2,6-diaminopimelate (R02788, EC 6.3.2.13). Catalysed by UDP-N-acetylmuramoyl-L-alanyl-D-glutamate--2,6-diaminopimelate ligase: murE (NARPIN1_00120).
UDP-N-acetylmuramoyl-L-alanyl-gamma-D-glutamyl-meso-2,6-diaminopimelate + D-Alanyl-D-alanine => UDP-N-acetylmuramoyl-L-alanyl-D-glutamyl-6-carboxy-L-lysyl-D-alanyl-D-alanine. ATP + UDP-N-acetylmuramoyl-L-alanyl-gamma-D-glutamyl-meso-2,6-diaminopimelate + D-Alanyl-D-alanine <=> ADP + Orthophosphate + UDP-N-acetylmuramoyl-L-alanyl-D-glutamyl-6-carboxy-L-lysyl-D-alanyl-D-alanine (R04617, EC 6.3.2.10). Catalysed by UDP-N-acetylmuramoyl-tripeptide--D-alanyl-D-alanine ligase: murF.
UDP-N-acetylmuramoyl-L-alanyl-D-glutamyl-6-carboxy-L-lysyl-D-alanyl-D-alanine + di-trans,poly-cis-Undecaprenyl phosphate => Undecaprenyl-diphospho-N-acetylmuramoyl-L-alanyl-D-glutamyl-meso-2,6-diaminopimeloyl-D-alanyl-D-alanine. UDP-N-acetylmuramoyl-L-alanyl-D-glutamyl-6-carboxy-L-lysyl-D-alanyl-D-alanine + di-trans,poly-cis-Undecaprenyl phosphate <=> UMP + Undecaprenyl-diphospho-N-acetylmuramoyl-L-alanyl-D-glutamyl-meso-2,6-diaminopimeloyl-D-alanyl-D-alanine (R05630, EC 2.7.8.13). Catalysed by phospho-N-acetylmuramoyl-pentapeptide-transferase: mraY.
Undecaprenyl-diphospho-N-acetylmuramoyl-L-alanyl-D-glutamyl-meso-2,6-diaminopimeloyl-D-alanyl-D-alanine => Undecaprenyl-diphospho-N-acetylmuramoyl-(N-acetylglucosamine)-L-alanyl-D-glutamyl-meso-2,6-diaminopimeloyl-D-alanyl-D-alanine. Undecaprenyl-diphospho-N-acetylmuramoyl-L-alanyl-D-glutamyl-meso-2,6-diaminopimeloyl-D-alanyl-D-alanine + UDP-N-acetyl-alpha-D-glucosamine <=> Undecaprenyl-diphospho-N-acetylmuramoyl-(N-acetylglucosamine)-L-alanyl-D-glutamyl-meso-2,6-diaminopimeloyl-D-alanyl-D-alanine + UDP (R05032, EC 2.4.1.227). Catalysed by UDP-N-acetylglucosamine--N-acetylmuramyl-(pentapeptide) pyrophosphoryl-undecaprenol N-acetylglucosamine transferase: murG.
UDP-N-acetyl-3-(1-carboxyvinyl)-D-glucosamine => UDP-N-acetylmuramate. UDP-N-acetylmuramate + NADP+ <=> UDP-N-acetyl-3-(1-carboxyvinyl)-D-glucosamine + NADPH + H+ (R03192, EC 1.3.1.98). Catalysed by UDP-N-acetylmuramate dehydrogenase: murB.
trans,trans-Farnesyl diphosphate => di-trans,poly-cis-Undecaprenyl diphosphate. trans,trans-Farnesyl diphosphate + 8 Isopentenyl diphosphate <=> di-trans,poly-cis-Undecaprenyl diphosphate + 8 Diphosphate (R06447, EC 2.5.1.31). Catalysed by undecaprenyl diphosphate synthase: uppS (NARPIN1_00560).

Other genes on the map
mrcB (NARPIN1_00760): penicillin-binding protein 1B [K05365; EC 2.4.99.28, 3.4.16.4]
mrdA (NARPIN1_02130): penicillin-binding protein 2 [K05515; EC 3.4.16.4]
mrdB (NARPIN1_02140): peptidoglycan glycosyltransferase [K05837; EC 2.4.99.28]

Name of this pathway: Peptidoglycan biosynthesis - Endosymbiont of Pachyrhynchus infernalis
KEGG pathway eop00550
Class: Metabolism > Glycan biosynthesis and metabolism
